Cardiolipin Biosynthesis CL(a-13:0/17:0/i-17:0/i-21:0) (SMP0664862)

Organism: Rattus norvegicus
Category: Metabolite Pathway / Metabolic
Propagated by homology from SMP0224351

Description
Cardiolipin (CL) is an important component of the inner mitochondrial membrane where it constitutes about 20% of the total lipid composition. It is essential for the optimal function of numerous enzymes that are involved in mitochondrial energy metabolism (Wikipedia). Cardiolipin biosynthesis occurs mainly in the mitochondria, but there also exists an alternative synthesis route for CDP-diacylglycerol that takes place in the endoplasmic reticulum. This second route may supplement this pathway. All membrane-localized enzymes are coloured dark green in the image. First, dihydroxyacetone phosphate (or glycerone phosphate) from glycolysis is used by the cytosolic enzyme glycerol-3-phosphate dehydrogenase [NAD(+)] to synthesize sn-glycerol 3-phosphate. Second, the mitochondrial outer membrane enzyme glycerol-3-phosphate acyltransferase esterifies an acyl-group to the sn-1 position of sn-glycerol 3-phosphate to form 1-acyl-sn-glycerol 3-phosphate (lysophosphatidic acid or LPA). Third, the enzyme 1-acyl-sn-glycerol-3-phosphate acyltransferase converts LPA into phosphatidic acid (PA or 1,2-diacyl-sn-glycerol 3-phosphate) by esterifying an acyl-group to the sn-2 position of the glycerol backbone. PA is then transferred to the inner mitochondrial membrane to continue cardiolipin synthesis. Fourth, magnesium-dependent phosphatidate cytidylyltransferase catalyzes the conversion of PA into CDP-diacylglycerol. Fifth, CDP-diacylglycerol--glycerol-3-phosphate 3-phosphatidyltransferase synthesizes phosphatidylglycerophosphate (PGP). Sixth, phosphatidylglycerophosphatase and protein-tyrosine phosphatase dephosphorylates PGP to form phosphatidylglycerol (PG). Last, cardiolipin synthase catalyzes the synthesis of cardiolipin by transferring a phosphatidyl group from a second CDP-diacylglycerol to PG. It requires a divalent metal cation cofactor.

References
PMID 15057822, PMID 22673903, PMID 15489334, PMID 15632090